AGORA 1.03 Brachyspira pilosicoli B2904: Fatty acid synthesis
Organism: Brachyspira pilosicoli B2904
104 reactions and 13 genes.

- proton + Malonyl-[acyl-carrier protein] + Octanoyl-ACP (n-C8:0ACP) -> 3-Oxodecanoyl-[acyl-carrier protein] + acyl carrier protein + carbon dioxide in the cytosol. 3-oxoacyl-[acyl-carrier-protein] synthase (n-C10:0) (EC 2.3.1.86), encoded by g.24488.CDS.491 and (g.24488.CDS.227 or g.24488.CDS.2071 or g.24488.CDS.1842).
- 3-Oxodecanoyl-[acyl-carrier protein] + proton + Nicotinamide adenine dinucleotide phosphate - reduced <-> (R)-3-Hydroxydecanoyl-[acyl-carrier protein] + Nicotinamide adenine dinucleotide phosphate in the cytosol. 3-oxoacyl-[acyl-carrier-protein] reductase (n-C10:0) (EC 1.1.1.100, 2.3.1.-, 2.3.1.85), encoded by g.24488.CDS.741 or g.24488.CDS.1872 or g.24488.CDS.1673 or g.24488.CDS.2645.
- acyl carrier protein + ATP + laurate -> AMP + Dodecanoyl-ACP (n-C12:0ACP) + Diphosphate in the cytosol. acyl-[acyl-carrier-protein] synthetase  (n-C12:0) (EC 6.2.1.), no gene assigned.
- Dodecanoyl-ACP (n-C12:0ACP) + proton + Malonyl-[acyl-carrier protein] -> 3-Oxotetradecanoyl-[acyl-carrier protein] + acyl carrier protein + carbon dioxide in the cytosol. 3-oxoacyl-[acyl-carrier-protein] synthase (n-C14:0) (EC 2.3.1.86), encoded by (g.24488.CDS.1842 or g.24488.CDS.2071 or g.24488.CDS.227) and g.24488.CDS.491.
- 3-Oxotetradecanoyl-[acyl-carrier protein] + proton + Nicotinamide adenine dinucleotide phosphate - reduced <-> (R)-3-Hydroxytetradecanoyl-[acyl-carrier protein] + Nicotinamide adenine dinucleotide phosphate in the cytosol. 3-oxoacyl-[acyl-carrier-protein] reductase (n-C14:0) (EC 1.1.1.100, 2.3.1.-, 2.3.1.85), encoded by g.24488.CDS.1673 or g.24488.CDS.2645 or g.24488.CDS.741 or g.24488.CDS.1872.
- 10-methyl-undecanoyl-ACP + proton + Malonyl-[acyl-carrier protein] -> 12-methyl-3-oxo-tridecanoyl-ACP + acyl carrier protein + carbon dioxide in the cytosol. 10-methyl-undecanoyl-ACPmalonyl-[acyl-carrier-protein] C-acyltransferase (decarboxylating), encoded by (g.24488.CDS.1842 or g.24488.CDS.2071 or g.24488.CDS.227) and g.24488.CDS.491.
- 12-methyl-3-oxo-tridecanoyl-ACP + proton + Nicotinamide adenine dinucleotide phosphate - reduced <-> 12-methyl-3-hydroxy-tridecanoyl-ACP + Nicotinamide adenine dinucleotide phosphate in the cytosol. 12-methyl-3-oxo-tridecanoyl-ACPNADP+ oxidoreductase, encoded by g.24488.CDS.1673 or g.24488.CDS.2645 or g.24488.CDS.741 or g.24488.CDS.1872.
- Decanoyl-ACP (n-C10:0ACP) + proton + Malonyl-[acyl-carrier protein] -> 3-Oxododecanoyl-[acyl-carrier protein] + acyl carrier protein + carbon dioxide in the cytosol. 3-oxoacyl-[acyl-carrier-protein] synthase (n-C12:0) (EC 2.3.1.86), encoded by (g.24488.CDS.1842 or g.24488.CDS.2071 or g.24488.CDS.227) and g.24488.CDS.491.
- 3-Oxododecanoyl-[acyl-carrier protein] + proton + Nicotinamide adenine dinucleotide phosphate - reduced <-> (R)-3-Hydroxydodecanoyl-[acyl-carrier protein] + Nicotinamide adenine dinucleotide phosphate in the cytosol. 3-oxoacyl-[acyl-carrier-protein] reductase (n-C12:0) (EC 1.1.1.100, 2.3.1.-, 2.3.1.85), encoded by g.24488.CDS.1673 or g.24488.CDS.2645 or g.24488.CDS.1872 or g.24488.CDS.741.
- cis-dec-3-enoyl-[acyl-carrier protein] (n-C10:1) + proton + Malonyl-[acyl-carrier protein] -> 3-oxo-cis-dodec-5-enoyl-[acyl-carrier protein] + acyl carrier protein + carbon dioxide in the cytosol. 3-oxoacyl-[acyl-carrier-protein] synthase (n-C12:1) (EC 2.3.1.41), no gene assigned.
- 12-methyl-tridecanoyl-ACP + proton + Malonyl-[acyl-carrier protein] -> 14-methyl-3-oxo-pentadecanoyl-ACP + acyl carrier protein + carbon dioxide in the cytosol. 12-methyl-tridecanoyl-ACPmalonyl-[acyl-carrier-protein] C-acyltransferase (decarboxylating), encoded by (g.24488.CDS.1842 or g.24488.CDS.227 or g.24488.CDS.2071) and g.24488.CDS.491.
- 14-methyl-3-oxo-pentadecanoyl-ACP + proton + Nicotinamide adenine dinucleotide phosphate - reduced <-> 14-methyl-3-hydroxy-pentadecanoyl-ACP + Nicotinamide adenine dinucleotide phosphate in the cytosol. 14-methyl-3-oxo-pentadecanoyl-ACPNADP+ oxidoreductase, encoded by g.24488.CDS.2645 or g.24488.CDS.1673 or g.24488.CDS.741 or g.24488.CDS.1872.
- cis-dodec-5-enoyl-[acyl-carrier protein] (n-C12:1) + proton + Malonyl-[acyl-carrier protein] -> 3-oxo-cis-myristol-7-eoyl-[acyl-carrier protein] + acyl carrier protein + carbon dioxide in the cytosol. 3-oxoacyl-[acyl-carrier-protein] synthase (n-C14:1) (EC 2.3.1.41), no gene assigned.
- proton + Malonyl-[acyl-carrier protein] + Myristoyl-ACP (n-C14:0ACP) -> 3-Oxohexadecanoyl-[acyl-carrier protein] + acyl carrier protein + carbon dioxide in the cytosol. 3-oxoacyl-[acyl-carrier-protein] synthase (n-C16:0) (EC 2.3.1.86), encoded by g.24488.CDS.491 and (g.24488.CDS.2071 or g.24488.CDS.227 or g.24488.CDS.1842).
- 3-Oxohexadecanoyl-[acyl-carrier protein] + proton + Nicotinamide adenine dinucleotide phosphate - reduced <-> R-3-hydroxypalmitoyl-[acyl-carrier protein] + Nicotinamide adenine dinucleotide phosphate in the cytosol. 3-oxoacyl-[acyl-carrier-protein] reductase (n-C16:0) (EC 1.1.1.100, 2.3.1.-, 2.3.1.85), encoded by g.24488.CDS.2645 or g.24488.CDS.1673 or g.24488.CDS.1872 or g.24488.CDS.741.
- proton + Malonyl-[acyl-carrier protein] + cis-tetradec-7-enoyl-[acyl-carrier protein] (n-C14:1) -> 3-oxo-cis-palm-9-eoyl-[acyl-carrier protein] + acyl carrier protein + carbon dioxide in the cytosol. 3-oxoacyl-[acyl-carrier-protein] synthase (n-C16:1) (EC 2.3.1.41), no gene assigned.
- proton + Malonyl-[acyl-carrier protein] + Palmitoyl-ACP (n-C16:0ACP) -> 3-Oxooctadecanoyl-[acyl-carrier protein] + acyl carrier protein + carbon dioxide in the cytosol. 3-oxoacyl-[acyl-carrier-protein] synthase (n-C18:0) (EC 2.3.1.41), encoded by (g.24488.CDS.2071 or g.24488.CDS.227 or g.24488.CDS.1842) and g.24488.CDS.491.
- 3-Oxooctadecanoyl-[acyl-carrier protein] + proton + Nicotinamide adenine dinucleotide phosphate - reduced <-> (R)-3-Hydroxyoctadecanoyl-[acyl-carrier protein] + Nicotinamide adenine dinucleotide phosphate in the cytosol. 3-oxoacyl-[acyl-carrier-protein] reductase (n-C18:0) (EC 1.1.1.100), encoded by g.24488.CDS.1673 or g.24488.CDS.2645 or g.24488.CDS.741 or g.24488.CDS.1872.
- proton + cis-hexadec-9-enoyl-[acyl-carrier protein] (n-C16:1) + Malonyl-[acyl-carrier protein] -> 3-oxo-cis-vacc-11-enoyl-[acyl-carrier protein] + acyl carrier protein + carbon dioxide in the cytosol. 3-oxoacyl-[acyl-carrier-protein] synthase (n-C18:1) (EC 2.3.1.179), no gene assigned.
- 2-methylpropionyl-ACP,isobutyryl-ACP + proton + Malonyl-[acyl-carrier protein] -> 4-methyl-3-oxo-pentanoyl-ACP + acyl carrier protein + carbon dioxide in the cytosol. 2-methylpropionyl-ACPmalonyl-[acyl-carrier-protein] C-acyltransferase (decarboxylating), encoded by (g.24488.CDS.227 or g.24488.CDS.2071 or g.24488.CDS.1842) and g.24488.CDS.491.
- 4-methyl-3-oxo-pentanoyl-ACP + proton + Nicotinamide adenine dinucleotide phosphate - reduced <-> 4-methyl-3-hydroxy-pentanoyl-ACP + Nicotinamide adenine dinucleotide phosphate in the cytosol. 4-methyl-3-oxo-pentanoyl-ACPNADP+ oxidoreductase, encoded by g.24488.CDS.741 or g.24488.CDS.1872 or g.24488.CDS.1673 or g.24488.CDS.2645.
- 3-methylbutanoyl-ACP,isovaleryl-ACP + proton + Malonyl-[acyl-carrier protein] -> 5-methyl-3-oxo-hexanoyl-ACP + acyl carrier protein + carbon dioxide in the cytosol. 3-methylbutanoyl-ACPmalonyl-[acyl-carrier-protein] C-acyltransferase (decarboxylating), encoded by g.24488.CDS.491 and (g.24488.CDS.2071 or g.24488.CDS.227 or g.24488.CDS.1842).
- 5-methyl-3-oxo-hexanoyl-ACP + proton + Nicotinamide adenine dinucleotide phosphate - reduced <-> 5-methyl-3-hydroxy-hexanoyl-ACP + Nicotinamide adenine dinucleotide phosphate in the cytosol. 5-methyl-3-oxo-hexanoyl-ACPNADP+ oxidoreductase, encoded by g.24488.CDS.1673 or g.24488.CDS.2645 or g.24488.CDS.741 or g.24488.CDS.1872.
- 5-methyl-3-hydroxy-hexanoyl-ACP -> 5-methyl-trans-hex-2-enoyl-ACP + Water in the cytosol. 5-methyl-3-hydroxy-hexanoyl-ACP hydro-lyase, encoded by unknown gene.
- 5-methyl-trans-hex-2-enoyl-ACP + proton + Nicotinamide adenine dinucleotide phosphate - reduced -> 5-methyl-hexanoyl-ACP + Nicotinamide adenine dinucleotide phosphate in the cytosol. 5mthex2eACP[c][e]:nad[c]P+ oxidoreductase (A-specific), encoded by unknown gene.
- 5-methyl-hexanoyl-ACP + proton + Malonyl-[acyl-carrier protein] -> 7-methyl-3-oxo-octanoyl-ACP + acyl carrier protein + carbon dioxide in the cytosol. 5-methyl-hexanoyl-ACPmalonyl-[acyl-carrier-protein] C-acyltransferase (decarboxylating), encoded by (g.24488.CDS.227 or g.24488.CDS.2071 or g.24488.CDS.1842) and g.24488.CDS.491.
- 7-methyl-3-oxo-octanoyl-ACP + proton + Nicotinamide adenine dinucleotide phosphate - reduced <-> 7-methyl-3-hydroxy-octanoyl-ACP + Nicotinamide adenine dinucleotide phosphate in the cytosol. 7-methyl-3-oxo-octanoyl-ACPNADP+ oxidoreductase, encoded by g.24488.CDS.741 or g.24488.CDS.1872 or g.24488.CDS.2645 or g.24488.CDS.1673.
- 7-methyl-3-hydroxy-octanoyl-ACP -> 7-methyl-trans-oct-2-enoyl-ACP + Water in the cytosol. 7-methyl-3-hydroxy-octanoyl-ACP hydro-lyase, encoded by unknown gene.
- 7-methyl-trans-oct-2-enoyl-ACP + proton + Nicotinamide adenine dinucleotide phosphate - reduced -> 7-methyl-octanoyl-ACP + Nicotinamide adenine dinucleotide phosphate in the cytosol. 7mtoct2eACP[c][e]:nad[c]P+ oxidoreductase (A-specific), encoded by unknown gene.
- 7-methyl-octanoyl-ACP + proton + Malonyl-[acyl-carrier protein] -> 9-methyl-3-oxo-decanoyl-ACP + acyl carrier protein + carbon dioxide in the cytosol. 7-methyl-octanoyl-ACPmalonyl-[acyl-carrier-protein] C-acyltransferase (decarboxylating), encoded by (g.24488.CDS.2071 or g.24488.CDS.227 or g.24488.CDS.1842) and g.24488.CDS.491.
- 9-methyl-3-oxo-decanoyl-ACP + proton + Nicotinamide adenine dinucleotide phosphate - reduced <-> 9-methyl-3-hydroxy-decanoyl-ACP + Nicotinamide adenine dinucleotide phosphate in the cytosol. 9-methyl-3-oxo-decanoyl-ACPNADP+ oxidoreductase, encoded by g.24488.CDS.1872 or g.24488.CDS.741 or g.24488.CDS.1673 or g.24488.CDS.2645.
- 9-methyl-3-hydroxy-decanoyl-ACP -> 9-methyl-trans-dec-2-enoyl-ACP + Water in the cytosol. 9-methyl-3-hydroxy-decanoyl-ACP hydro-lyase, encoded by unknown gene.
- 9-methyl-trans-dec-2-enoyl-ACP + proton + Nicotinamide adenine dinucleotide phosphate - reduced -> 9-methyl-decanoyl-ACP + Nicotinamide adenine dinucleotide phosphate in the cytosol. 9mtdec2eACP[c][e]:nad[c]P+ oxidoreductase (A-specific, encoded by unknown gene.
- 9-methyl-decanoyl-ACP + proton + Malonyl-[acyl-carrier protein] -> 11-methyl-3-oxo-dodecanoyl-ACP + acyl carrier protein + carbon dioxide in the cytosol. 9-methyl-decanoyl-ACPmalonyl-[acyl-carrier-protein] C-acyltransferase (decarboxylating), encoded by (g.24488.CDS.227 or g.24488.CDS.2071 or g.24488.CDS.1842) and g.24488.CDS.491.
- 11-methyl-3-oxo-dodecanoyl-ACP + proton + Nicotinamide adenine dinucleotide phosphate - reduced <-> 11-methyl-3-hydroxy-dodecanoyl-ACP + Nicotinamide adenine dinucleotide phosphate in the cytosol. 11-methyl-3-oxo-dodecanoyl-ACPNADP+ oxidoreductase, encoded by g.24488.CDS.2645 or g.24488.CDS.1673 or g.24488.CDS.741 or g.24488.CDS.1872.
- 11-methyl-3-hydroxy-dodecanoyl-ACP -> 11-methyl-trans-dodec-2-enoyl-ACP + Water in the cytosol. 11-methyl-3-hydroxy-dodecanoyl-ACP hydro-lyase, encoded by unknown gene.
- 11-methyl-trans-dodec-2-enoyl-ACP + proton + Nicotinamide adenine dinucleotide phosphate - reduced -> 11-methyl-dodecanoyl-ACP + Nicotinamide adenine dinucleotide phosphate in the cytosol. 11mtddec2eACP[c][e]:nad[c]P+ oxidoreductase (A-specific), encoded by unknown gene.
- 11-methyl-dodecanoyl-ACP + proton + Malonyl-[acyl-carrier protein] -> 13-methyl-3-oxo-tetra-decanoyl-ACP + acyl carrier protein + carbon dioxide in the cytosol. 11-methyl-dodecanoyl-ACPmalonyl-[acyl-carrier-protein] C-acyltransferase (decarboxylating), encoded by g.24488.CDS.491 and (g.24488.CDS.2071 or g.24488.CDS.227 or g.24488.CDS.1842).
- 13-methyl-3-oxo-tetra-decanoyl-ACP + proton + Nicotinamide adenine dinucleotide phosphate - reduced <-> 13-methyl-3-hydroxy-tetra-decanoyl-ACP + Nicotinamide adenine dinucleotide phosphate in the cytosol. 13-methyl-3-oxo-tetra-decanoyl-ACPNADP+ oxidoreductase, encoded by g.24488.CDS.1872 or g.24488.CDS.741 or g.24488.CDS.2645 or g.24488.CDS.1673.
- 13-methyl-3-hydroxy-tetra-decanoyl-ACP -> 13-methyl-trans-tetra-dec-2-enoyl-ACP + Water in the cytosol. 13-methyl-3-hydroxy-tetra-decanoyl-ACP hydro-lyase, encoded by unknown gene.
- 13-methyl-trans-tetra-dec-2-enoyl-ACP + proton + Nicotinamide adenine dinucleotide phosphate - reduced -> 13-methyl-tetra-decanoyl-ACP + Nicotinamide adenine dinucleotide phosphate in the cytosol. 13mtmrs2eACP[c][e]:nad[c]P+ oxidoreductase (A-specific), encoded by unknown gene.
- 13-methyl-tetra-decanoyl-ACP + proton + Malonyl-[acyl-carrier protein] -> 15-methyl-3-oxo-hexa-decanoyl-ACP + acyl carrier protein + carbon dioxide in the cytosol. 13-methyl-tetra-decanoyl-ACPmalonyl-[acyl-carrier-protein] C-acyltransferase (decarboxylating), encoded by (g.24488.CDS.2071 or g.24488.CDS.227 or g.24488.CDS.1842) and g.24488.CDS.491.
- 15-methyl-3-oxo-hexa-decanoyl-ACP + proton + Nicotinamide adenine dinucleotide phosphate - reduced <-> 15-methyl-3-hydroxy-hexa-decanoyl-ACP + Nicotinamide adenine dinucleotide phosphate in the cytosol. 15-methyl-3-oxo-hexa-decanoyl-ACPNADP+ oxidoreductase, encoded by g.24488.CDS.741 or g.24488.CDS.1872 or g.24488.CDS.1673 or g.24488.CDS.2645.
- 15-methyl-3-hydroxy-hexa-decanoyl-ACP -> 15-methyl-trans-hexa-dec-2-enoyl-ACP + Water in the cytosol. 15-methyl-3-hydroxy-hexa-decanoyl-ACP hydro-lyase, encoded by unknown gene.
- 15-methyl-trans-hexa-dec-2-enoyl-ACP + proton + Nicotinamide adenine dinucleotide phosphate - reduced -> 15-methyl-hexa-decanoyl-ACP + Nicotinamide adenine dinucleotide phosphate in the cytosol. 15mtpalm2eACP[c][e]:nad[c]P+ oxidoreductase (A-specific), encoded by unknown gene.
- 2-methylbutanoyl-ACP,2-methylbutyryl-ACP + proton + Malonyl-[acyl-carrier protein] -> 4-methyl-3-oxo-hexanoyl-ACP + acyl carrier protein + carbon dioxide in the cytosol. 4-methyl-3-oxo-hexanoyl-ACPmalonyl-[acyl-carrier-protein] C-acyltransferase (decarboxylating), encoded by g.24488.CDS.491 and (g.24488.CDS.227 or g.24488.CDS.2071 or g.24488.CDS.1842).
- 4-methyl-3-oxo-hexanoyl-ACP + proton + Nicotinamide adenine dinucleotide phosphate - reduced <-> 4-methyl-3-hydroxy-hexanoyl-ACP + Nicotinamide adenine dinucleotide phosphate in the cytosol. 4-methyl-3-oxo-hexanoyl-ACPNADP+ oxidoreductase, encoded by g.24488.CDS.2645 or g.24488.CDS.1673 or g.24488.CDS.741 or g.24488.CDS.1872.
- 4-methyl-3-hydroxy-hexanoyl-ACP -> 4-methyl-trans-hex-2-enoyl-ACP + Water in the cytosol. 4-methyl-3-hydroxy-hexanoyl-ACP hydro-lyase, encoded by unknown gene.
- 4-methyl-trans-hex-2-enoyl-ACP + proton + Nicotinamide adenine dinucleotide phosphate - reduced -> 4-methyl-hexanoyl-ACP + Nicotinamide adenine dinucleotide phosphate in the cytosol. 4mthex2eACP[c][e]:nad[c]P+ oxidoreductase (A-specific), encoded by unknown gene.
- 4-methyl-hexanoyl-ACP + proton + Malonyl-[acyl-carrier protein] -> 6-methyl-3-oxo-octanoyl-ACP + acyl carrier protein + carbon dioxide in the cytosol. 4-methyl-hexanoyl-ACPmalonyl-[acyl-carrier-protein] C-acyltransferase (decarboxylating), encoded by (g.24488.CDS.1842 or g.24488.CDS.2071 or g.24488.CDS.227) and g.24488.CDS.491.
- 6-methyl-3-oxo-octanoyl-ACP + proton + Nicotinamide adenine dinucleotide phosphate - reduced <-> 6-methyl-3-hydroxy-octanoyl-ACP + Nicotinamide adenine dinucleotide phosphate in the cytosol. 6-methyl-3-oxo-octanoyl-ACPNADP+ oxidoreductase, encoded by g.24488.CDS.1872 or g.24488.CDS.741 or g.24488.CDS.1673 or g.24488.CDS.2645.
- 6-methyl-3-hydroxy-octanoyl-ACP -> 6-methyl-trans-oct-2-enoyl-ACP + Water in the cytosol. 6-methyl-3-hydroxy-octanoyl-ACP hydro-lyase, encoded by unknown gene.
- 6-methyl-trans-oct-2-enoyl-ACP + proton + Nicotinamide adenine dinucleotide phosphate - reduced -> 6-methyl-octanoyl-ACP + Nicotinamide adenine dinucleotide phosphate in the cytosol. 6mtoct2eACP[c][e]:nad[c]P+ oxidoreductase (A-specific), encoded by unknown gene.
- 6-methyl-octanoyl-ACP + proton + Malonyl-[acyl-carrier protein] -> 8-methyl-3-oxo-decanoyl-ACP + acyl carrier protein + carbon dioxide in the cytosol. 6-methyl-octanoyl-ACPmalonyl-[acyl-carrier-protein] C-acyltransferase (decarboxylating), encoded by g.24488.CDS.491 and (g.24488.CDS.2071 or g.24488.CDS.227 or g.24488.CDS.1842).
- 8-methyl-3-oxo-decanoyl-ACP + proton + Nicotinamide adenine dinucleotide phosphate - reduced <-> 8-methyl-3-hydroxy-decanoyl-ACP + Nicotinamide adenine dinucleotide phosphate in the cytosol. 8-methyl-3-oxo-decanoyl-ACPNADP+ oxidoreductase, encoded by g.24488.CDS.1872 or g.24488.CDS.741 or g.24488.CDS.1673 or g.24488.CDS.2645.
- 8-methyl-3-hydroxy-decanoyl-ACP -> 8-methyl-trans-dec-2-enoyl-ACP + Water in the cytosol. 8-methyl-3-hydroxy-decanoyl-ACP hydro-lyase, encoded by unknown gene.
- 8-methyl-trans-dec-2-enoyl-ACP + proton + Nicotinamide adenine dinucleotide phosphate - reduced -> 8-methyl-decanoyl-ACP + Nicotinamide adenine dinucleotide phosphate in the cytosol. 8mtdec2eACP[c][e]:nad[c]P+ oxidoreductase (A-specific), encoded by unknown gene.
- 8-methyl-decanoyl-ACP + proton + Malonyl-[acyl-carrier protein] -> 10-methyl-3-oxo-dodecanoyl-ACP + acyl carrier protein + carbon dioxide in the cytosol. 8-methyl-decanoyl-ACPmalonyl-[acyl-carrier-protein] C-acyltransferase (decarboxylating), encoded by g.24488.CDS.491 and (g.24488.CDS.2071 or g.24488.CDS.227 or g.24488.CDS.1842).
- 10-methyl-3-oxo-dodecanoyl-ACP + proton + Nicotinamide adenine dinucleotide phosphate - reduced <-> 10-methyl-3-hydroxy-dodecanoyl-ACP + Nicotinamide adenine dinucleotide phosphate in the cytosol. 10-methyl-3-oxo-dodecanoyl-ACPNADP+ oxidoreductase, encoded by g.24488.CDS.1872 or g.24488.CDS.741 or g.24488.CDS.1673 or g.24488.CDS.2645.
- 10-methyl-3-hydroxy-dodecanoyl-ACP -> 10-methyl-trans-dodec-2-enoyl-ACP + Water in the cytosol. 10-methyl-3-hydroxy-dodecanoyl-ACP hydro-lyase, encoded by unknown gene.
- 10-methyl-trans-dodec-2-enoyl-ACP + proton + Nicotinamide adenine dinucleotide phosphate - reduced -> 10-methyl-dodecanoyl-ACP + Nicotinamide adenine dinucleotide phosphate in the cytosol. 10mtddec2eACP[c][e]:nad[c]P+ oxidoreductase (A-specific), encoded by unknown gene.
- 10-methyl-dodecanoyl-ACP + proton + Malonyl-[acyl-carrier protein] -> 12-methyl-3-oxo-tetra-decanoyl-ACP + acyl carrier protein + carbon dioxide in the cytosol. 10-methyl-dodecanoyl-ACPmalonyl-[acyl-carrier-protein] C-acyltransferase (decarboxylating), encoded by g.24488.CDS.491 and (g.24488.CDS.2071 or g.24488.CDS.227 or g.24488.CDS.1842).
- 12-methyl-3-oxo-tetra-decanoyl-ACP + proton + Nicotinamide adenine dinucleotide phosphate - reduced <-> 12-methyl-3-hydroxy-tetra-decanoyl-ACP + Nicotinamide adenine dinucleotide phosphate in the cytosol. 12-methyl-3-oxo-tetra-decanoyl-ACPNADP+ oxidoreductase, encoded by g.24488.CDS.2645 or g.24488.CDS.1673 or g.24488.CDS.741 or g.24488.CDS.1872.
- 12-methyl-3-hydroxy-tetra-decanoyl-ACP -> 12-methyl-trans-tetra-dec-2-enoyl-ACP + Water in the cytosol. 12-methyl-3-hydroxy-tetra-decanoyl-ACP hydro-lyase, encoded by unknown gene.
- 12-methyl-trans-tetra-dec-2-enoyl-ACP + proton + Nicotinamide adenine dinucleotide phosphate - reduced -> 12-methyl-tetra-decanoyl-ACP + Nicotinamide adenine dinucleotide phosphate in the cytosol. 12mtmrs2eACP[c][e]:nad[c]P+ oxidoreductase (A-specific), encoded by unknown gene.
- 12-methyl-tetra-decanoyl-ACP + proton + Malonyl-[acyl-carrier protein] -> 14-methyl-3-oxo-hexa-decanoyl-ACP + acyl carrier protein + carbon dioxide in the cytosol. 12-methyl-tetra-decanoyl-ACPmalonyl-[acyl-carrier-protein] C-acyltransferase (decarboxylating), encoded by (g.24488.CDS.227 or g.24488.CDS.2071 or g.24488.CDS.1842) and g.24488.CDS.491.
- 14-methyl-3-oxo-hexa-decanoyl-ACP + proton + Nicotinamide adenine dinucleotide phosphate - reduced <-> 14-methyl-3-hydroxy-hexa-decanoyl-ACP + Nicotinamide adenine dinucleotide phosphate in the cytosol. 14-methyl-3-oxo-hexa-decanoyl-ACPNADP+ oxidoreductase, encoded by g.24488.CDS.1872 or g.24488.CDS.741 or g.24488.CDS.2645 or g.24488.CDS.1673.
- 14-methyl-3-hydroxy-hexa-decanoyl-ACP -> 14-methyl-trans-hexa-dec-2-enoyl-ACP + Water in the cytosol. 14-methyl-3-hydroxy-hexa-decanoyl-ACP hydro-lyase, encoded by unknown gene.
- 14-methyl-trans-hexa-dec-2-enoyl-ACP + proton + Nicotinamide adenine dinucleotide phosphate - reduced -> 14-methyl-hexa-decanoyl-ACP + Nicotinamide adenine dinucleotide phosphate in the cytosol. 14mtpalm2eACP[c][e]:nad[c]P+ oxidoreductase (A-specific), encoded by unknown gene.
- 4-methyl-pentanoyl-ACP + proton + Malonyl-[acyl-carrier protein] -> 6-methyl-3-oxo-heptanoyl-ACP + acyl carrier protein + carbon dioxide in the cytosol. 4-methyl-pentanoyl-ACPmalonyl-[acyl-carrier-protein] C-acyltransferase (decarboxylating), encoded by (g.24488.CDS.227 or g.24488.CDS.2071 or g.24488.CDS.1842) and g.24488.CDS.491.
- 6-methyl-3-oxo-heptanoyl-ACP + proton + Nicotinamide adenine dinucleotide phosphate - reduced <-> 6-methyl-3-hydroxy-heptanoyl-ACP + Nicotinamide adenine dinucleotide phosphate in the cytosol. 6-methyl-3-oxo-heptanoyl-ACPNADP+ oxidoreductase, encoded by g.24488.CDS.741 or g.24488.CDS.1872 or g.24488.CDS.1673 or g.24488.CDS.2645.
- Butyryl-ACP (n-C4:0ACP) + proton + Malonyl-[acyl-carrier protein] -> 3-Oxohexanoyl-[acyl-carrier protein] + acyl carrier protein + carbon dioxide in the cytosol. 3-oxoacyl-[acyl-carrier-protein] synthase (n-C6:0) (EC 2.3.1.86), encoded by g.24488.CDS.491 and (g.24488.CDS.1842 or g.24488.CDS.227 or g.24488.CDS.2071).
- 3-Oxohexanoyl-[acyl-carrier protein] + proton + Nicotinamide adenine dinucleotide phosphate - reduced <-> (R)-3-Hydroxyhexanoyl-[acyl-carrier protein] + Nicotinamide adenine dinucleotide phosphate in the cytosol. 3-oxoacyl-[acyl-carrier-protein] reductase (n-C6:0) (EC 1.1.1.100, 2.3.1.-, 2.3.1.85), encoded by g.24488.CDS.741 or g.24488.CDS.1872 or g.24488.CDS.2645 or g.24488.CDS.1673.
- 6-methyl-heptanoyl-ACP + proton + Malonyl-[acyl-carrier protein] -> 8-methyl-3-oxo-nonanoyl-ACP + acyl carrier protein + carbon dioxide in the cytosol. 6-methyl-heptanoyl-ACPmalonyl-[acyl-carrier-protein] C-acyltransferase (decarboxylating), encoded by g.24488.CDS.491 and (g.24488.CDS.2071 or g.24488.CDS.227 or g.24488.CDS.1842).
- 8-methyl-3-oxo-nonanoyl-ACP + proton + Nicotinamide adenine dinucleotide phosphate - reduced <-> 8-methyl-3-hydroxy-nonanoyl-ACP + Nicotinamide adenine dinucleotide phosphate in the cytosol. 8-methyl-3-oxo-nonanoyl-ACPNADP+ oxidoreductase, encoded by g.24488.CDS.741 or g.24488.CDS.1872 or g.24488.CDS.2645 or g.24488.CDS.1673.
- proton + Hexanoyl-ACP (n-C6:0ACP) + Malonyl-[acyl-carrier protein] -> 3-Oxooctanoyl-[acyl-carrier protein] + acyl carrier protein + carbon dioxide in the cytosol. 3-oxoacyl-[acyl-carrier-protein] synthase (n-C8:0) (EC 2.3.1.86), encoded by (g.24488.CDS.1842 or g.24488.CDS.2071 or g.24488.CDS.227) and g.24488.CDS.491.
- 3-Oxooctanoyl-[acyl-carrier protein] + proton + Nicotinamide adenine dinucleotide phosphate - reduced <-> (R)-3-Hydroxyoctanoyl-[acyl-carrier protein] + Nicotinamide adenine dinucleotide phosphate in the cytosol. 3-oxoacyl-[acyl-carrier-protein] reductase (n-C8:0) (EC 1.1.1.100, 2.3.1.-, 2.3.1.85), encoded by g.24488.CDS.1872 or g.24488.CDS.741 or g.24488.CDS.2645 or g.24488.CDS.1673.
- 8-methyl-nonanoyl-ACP + proton + Malonyl-[acyl-carrier protein] -> 10-methyl-3-oxo-undecanoyl-ACP + acyl carrier protein + carbon dioxide in the cytosol. 8-methyl-nonanoyl-ACPmalonyl-[acyl-carrier-protein] C-acyltransferase (decarboxylating), encoded by g.24488.CDS.491 and (g.24488.CDS.1842 or g.24488.CDS.2071 or g.24488.CDS.227).
- 10-methyl-3-oxo-undecanoyl-ACP + proton + Nicotinamide adenine dinucleotide phosphate - reduced <-> 10-methyl-3-hydroxy-undecanoyl-ACP + Nicotinamide adenine dinucleotide phosphate in the cytosol. 10-methyl-3-oxo-undecanoyl-ACPNADP+ oxidoreductase, encoded by g.24488.CDS.1872 or g.24488.CDS.741 or g.24488.CDS.1673 or g.24488.CDS.2645.
- (R)-3-hydroxybutanoyl-CoA(4-) <-> crotonoyl-CoA(4-) + Water in the cytosol. 3-hydroxyacyl-CoA ((R)-3-hydroxybutanoyl-CoA), encoded by g.24488.CDS.2612 or g.24488.CDS.807.
- (S)-3-hydroxybutanoyl-CoA(4-) <-> crotonoyl-CoA(4-) + Water in the cytosol. 3-hydroxyacyl-CoA dehydratase (3-hydroxybutanoyl-CoA) (EC 4.2.1.150, 4.2.1.17, 4.2.1.55), no gene assigned.
- ATP + Coenzyme A + tetradecanoate (n-C14:0) <-> AMP + Diphosphate + Tetradecanoyl-CoA (n-C14:0CoA) in the cytosol. fatty-acid--CoA ligase (tetradecanoate), encoded by g.24488.CDS.286 or g.24488.CDS.1312.
- ATP + Coenzyme A + Hexadecanoate (n-C16:0) <-> AMP + Palmitoyl-CoA (n-C16:0CoA) + Diphosphate in the cytosol. fatty-acid--CoA ligase (hexadecanoate) (EC 6.2.1.3), encoded by g.24488.CDS.286 or g.24488.CDS.1312.
- ATP + Coenzyme A + Hexadecenoate (n-C16:1) <-> AMP + Hexadecenoyl-CoA (n-C16:1CoA) + Diphosphate in the cytosol. Fatty-Acid- Coenzyme A Ligase (Hexadecenoate), encoded by g.24488.CDS.1312 or g.24488.CDS.286.
- ATP + Coenzyme A + octadecanoate (n-C18:0) <-> AMP + Diphosphate + Stearoyl-CoA (n-C18:0CoA) in the cytosol. fatty-acid--CoA ligase (octadecanoate) (EC 6.2.1.3), encoded by g.24488.CDS.1312 or g.24488.CDS.286.
- ATP + Coenzyme A + octadecenoate (n-C18:1) <-> AMP + Octadecenoyl-CoA (n-C18:1CoA) + Diphosphate in the cytosol. fatty-acid--CoA ligase (octadecenoate), encoded by g.24488.CDS.286 or g.24488.CDS.1312.
- ATP + Coenzyme A + Fatty acid (Anteiso-C15:0) <-> fa4coa,Anteiso-C15:0 CoA Anteisopentadecanoyl-CoA + AMP + Diphosphate in the cytosol. fatty-acid--CoA ligase (ANTEISO15), encoded by g.24488.CDS.1312 or g.24488.CDS.286.
- ATP + Coenzyme A + Fatty acid (Anteiso-C17:0) <-> fa12coa,Anteiso-C17:0 CoA Anteisoheptadecanoyl-CoA + AMP + Diphosphate in the cytosol. fatty-acid--CoA ligase (ANTEISO17), encoded by g.24488.CDS.1312 or g.24488.CDS.286.
- ATP + Coenzyme A + Fatty acid (Iso-C14:0) <-> AMP + fa1coa,Iso-C14:0 CoA Isotetradecanoyl-CoA + Diphosphate in the cytosol. fatty-acid--CoA ligase (ISO14), encoded by g.24488.CDS.286 or g.24488.CDS.1312.
- ATP + Coenzyme A + Fatty acid (Iso-C15:0) <-> AMP + fa3coa,Iso-C15:0 CoA Isopentadecanoyl-CoA + Diphosphate in the cytosol. fatty-acid--CoA ligase (ISO15), encoded by g.24488.CDS.286 or g.24488.CDS.1312.
- ATP + Coenzyme A + Fatty acid (iso-C16:0) <-> AMP + fa6coa,Iso-C16:0 CoA Isohexadecanoyl-CoA + Diphosphate in the cytosol. fatty-acid--CoA ligase (ISO16), encoded by g.24488.CDS.1312 or g.24488.CDS.286.
- ATP + Coenzyme A + Fatty acid (Iso-C17:0) <-> AMP + fa11coa, Iso-C17:0 CoA Isoheptadecanoyl-CoA + Diphosphate in the cytosol. fatty-acid--CoA ligase (ISO17), encoded by g.24488.CDS.286 or g.24488.CDS.1312.
- Acetoacetyl-CoA + proton + Nicotinamide adenine dinucleotide - reduced <-> (S)-3-hydroxybutanoyl-CoA(4-) + Nicotinamide adenine dinucleotide in the cytosol. 3-hydroxyacyl-CoA dehydrogenase (acetoacetyl-CoA) (EC 1.1.1.35), encoded by (g.24488.CDS.2160 and unknown gene) or g.24488.CDS.2160.
- 3-Oxohexanoyl-CoA + proton + Nicotinamide adenine dinucleotide - reduced <-> (S)-3-Hydroxyhexanoyl-CoA + Nicotinamide adenine dinucleotide in the cytosol. 3-hydroxyacyl-CoA dehydrogenase (3-oxohexanoyl-CoA) (EC 1.1.1.211, 1.1.1.35), encoded by (unknown gene and g.24488.CDS.2160) or g.24488.CDS.2160.
- 3-Oxooctanoyl-CoA + proton + Nicotinamide adenine dinucleotide - reduced <-> (S)-3-Hydroxyoctanoyl-CoA + Nicotinamide adenine dinucleotide in the cytosol. 3-hydroxyacyl-CoA dehydrogenase (3-oxooctanoyl-CoA) (EC 1.1.1.211, 1.1.1.35), encoded by (unknown gene and g.24488.CDS.2160) or g.24488.CDS.2160.
- 3-Oxodecanoyl-CoA + proton + Nicotinamide adenine dinucleotide - reduced <-> (S)-3-Hydroxydecanoyl-CoA + Nicotinamide adenine dinucleotide in the cytosol. 3-hydroxyacyl-CoA dehydrogenase (3-oxodecanoyl-CoA) (EC 1.1.1.211, 1.1.1.35), encoded by (g.24488.CDS.2160 and unknown gene) or g.24488.CDS.2160.
- 3-Oxododecanoyl-CoA + proton + Nicotinamide adenine dinucleotide - reduced <-> (S)-3-Hydroxydodecanoyl-CoA + Nicotinamide adenine dinucleotide in the cytosol. 3-hydroxyacyl-CoA dehydrogenase (3-oxododecanoyl-CoA) (EC 1.1.1.211, 1.1.1.35), encoded by (g.24488.CDS.2160 and unknown gene) or g.24488.CDS.2160.
- 3-Oxotetradecanoyl-CoA + proton + Nicotinamide adenine dinucleotide - reduced <-> (S)-3-Hydroxytetradecanoyl-CoA + Nicotinamide adenine dinucleotide in the cytosol. 3-hydroxyacyl-CoA dehydrogenase (3-oxotetradecanoyl-CoA) (EC 1.1.1.211, 1.1.1.35), encoded by (unknown gene and g.24488.CDS.2160) or g.24488.CDS.2160.
- 3-oxopalmitoyl-CoA(4-) + proton + Nicotinamide adenine dinucleotide - reduced <-> (S)-3-Hydroxyhexadecanoyl-CoA + Nicotinamide adenine dinucleotide in the cytosol. 3-hydroxyacyl-CoA dehydrogenase (3-oxohexadecanoyl-CoA) (EC 1.1.1.211, 1.1.1.35), encoded by (g.24488.CDS.2160 and unknown gene) or g.24488.CDS.2160.
- (2S,3S)-3-hydroxy-2-methylbutanoyl-CoA(4-) + Nicotinamide adenine dinucleotide <-> 2-methylacetoacetyl-CoA(4-) + proton + Nicotinamide adenine dinucleotide - reduced in the cytosol. 3-hydroxyacyl-CoA dehydrogenase (2-Methylacetoacetyl-CoA) (EC 1.1.1.178, 1.1.1.35), encoded by (g.24488.CDS.2160 and unknown gene) or g.24488.CDS.2160.
- (3S)-3-Hydroxyadipyl-CoA + Nicotinamide adenine dinucleotide -> proton + Nicotinamide adenine dinucleotide - reduced + 3-Oxoadipyl-CoA in the cytosol. 3-hydroxyadipyl-CoA dehydrogenase (NADH) (EC 1.1.1.157, 1.1.1.35), encoded by (g.24488.CDS.2160 and unknown gene) or g.24488.CDS.2160.
- Acetyl-ACP + proton + Malonyl-[acyl-carrier protein] -> acyl carrier protein + Acetoacetyl-ACP + carbon dioxide in the cytosol. beta-ketoacyl-ACP synthase (EC 2.3.1.-, 2.3.1.179, 2.3.1.180), encoded by g.24488.CDS.491 and (g.24488.CDS.1842 or g.24488.CDS.2071 or g.24488.CDS.227).
- Acetoacetyl-ACP + proton + Nicotinamide adenine dinucleotide phosphate - reduced <-> (3R)-3-Hydroxyacyl-[acyl-carrier protein] + Nicotinamide adenine dinucleotide phosphate in the cytosol. 3-oxoacyl-[acyl-carrier-protein] reductase (n-C4:0) (EC 1.1.1.100), encoded by g.24488.CDS.1872 or g.24488.CDS.741 or g.24488.CDS.1673 or g.24488.CDS.2645.
- 2 proton + Malonyl-[acyl-carrier protein] + Myristoyl-ACP (n-C14:0ACP) + Nicotinamide adenine dinucleotide phosphate - reduced -> R-3-hydroxypalmitoyl-[acyl-carrier protein] + acyl carrier protein + carbon dioxide + Nicotinamide adenine dinucleotide phosphate in the cytosol. 3-hydroxy-palmetoyl-ACP synthesis, no gene assigned.

Genes: g.24488.CDS.741, g.24488.CDS.1872, g.24488.CDS.1673, g.24488.CDS.2645, g.24488.CDS.491, g.24488.CDS.227, g.24488.CDS.2071, g.24488.CDS.1842, g.24488.CDS.2612, g.24488.CDS.807, g.24488.CDS.286, g.24488.CDS.1312, g.24488.CDS.2160